Glutamate metabolism in Lactobacillus brevis subsp. gravesensis ATCC 27305
Subsystem of AGORA 1.03 Lactobacillus brevis subsp. gravesensis ATCC 27305, a genome-scale metabolic model of Lactobacillus brevis subsp. gravesensis ATCC 27305. It holds 7 reactions and 7 genes.

1. glutamate racemase, EC 5.1.1.3
   D-Glutamate <=> L-glutamate(1-)  (cytosol)
   Genes: 525310.3.peg.2084

2. 4-aminobutyrate transaminase
   4-Aminobutanoate + 2-Oxoglutarate <=> L-glutamate(1-) + Succinic semialdehyde  (cytosol)
   Genes: 525310.3.peg.1643

3. Glutamine Synthetase, EC 6.3.1.2
   ATP + L-glutamate(1-) + Ammonium => ADP + L-glutamine + H+ + phosphate  (cytosol)
   Genes: 525310.3.peg.2369 or 525310.3.peg.778

4. L-Glutamate:NADP+ oxidoreductase (transaminating)
   2 L-glutamate(1-) + NADP+ <=> 2-Oxoglutarate + L-glutamine + H+ + NADPH  (cytosol)
   Genes: 525310.3.peg.346

5. glutamate dehydrogenase (NADP), EC 1.4.1.13, 1.4.1.3, 1.4.1.4
   L-glutamate(1-) + H2O + NADP+ <=> 2-Oxoglutarate + H+ + NADPH + Ammonium  (cytosol)
   Genes: 525310.3.peg.1276

6. glutamate synthase (NADPH), EC 1.4.1.13
   2-Oxoglutarate + L-glutamine + H+ + NADPH => 2 L-glutamate(1-) + NADP+  (cytosol)
   Genes: 525310.3.peg.345 and 525310.3.peg.346

7. Glutamate Decarboxylase, EC 4.1.1.15
   L-glutamate(1-) + H+ => 4-Aminobutanoate + CO2  (cytosol)

Genes: 525310.3.peg.1643, 525310.3.peg.2369, 525310.3.peg.778, 525310.3.peg.1276, 525310.3.peg.346, 525310.3.peg.2084, 525310.3.peg.345